iSlop (maureencarey/paradigm): Lipopolysaccharide Biosynthesis / Recycling
Organism: an organism or community that the file does not name
15 reactions.
The model file names no subsystems; reactions are grouped by the subsystem or pathway that their identifiers have in BiGG, VMH, KEGG or MetaCyc, so a group may be only a fragment of its pathway.

1. Phosphoethanolamine lipid IVa transport via vector periplasm to extracellular
   Periplasmic lipid A binding protein + 1' Phosphoethanolamin lipidIVa -> 1' Phosphoethanolamin lipidIVa  (extracellular)

2. Phosphoethanolamine lipid A transport via ABC system (periplasm to extracellular)
   ATP [cytoplasm] + Phosphoethanolamine KDO(2)-lipid (A) [extracellular] + H2O [cytoplasm] -> ADP [cytoplasm] + Phosphoethanolamine KDO(2)-lipid (A) [cytoplasm] + H+ [cytoplasm] + Phosphate [cytoplasm]

3. KDO(2)-lipid IV A transport via ABC system (periplasm to extracellular)
   ATP [cytoplasm] + H2O [cytoplasm] + KDO(2)-lipid IV(A) [extracellular] -> ADP [cytoplasm] + H+ [cytoplasm] + KDO(2)-lipid IV(A) [cytoplasm] + Phosphate [cytoplasm]

4. Arabinose modified core oligosaccharide lipid A transport via ABC system (periplasm to extracellular)
   4-Amino-4-deoxy-L-arabinose modified core oligosaccharide lipid A [extracellular] + ATP [cytoplasm] + H2O [cytoplasm] -> 4-Amino-4-deoxy-L-arabinose modified core oligosaccharide lipid A [cytoplasm] + ADP [cytoplasm] + H+ [cytoplasm] + Phosphate [cytoplasm]

5. Enterobacterial common antigen (x4) core oligosaccharide lipid A transport via ABC system (periplasm to extracellular)
   ATP [cytoplasm] + (enterobacterial common antigen)x4 core oligosaccharide lipid A [extracellular] + H2O [cytoplasm] -> ADP [cytoplasm] + (enterobacterial common antigen)x4 core oligosaccharide lipid A [cytoplasm] + H+ [cytoplasm] + Phosphate [cytoplasm]

6. Geobacter metallireucens modelified lipid A transport via ABC system (periplasm)
   ATP [cytoplasm] + H2O [cytoplasm] + Heptosyl-glucosyl-heptosyl-heptosyl-kdo2-lipidA [cytoplasm] -> ADP [cytoplasm] + H+ [cytoplasm] + Heptosyl-glucosyl-heptosyl-heptosyl-kdo2-lipidA [extracellular] + Phosphate [cytoplasm]

7. Geobacter metallireucens modelified lipid A transport via ABC system (periplasm)
   ATP [cytoplasm] + H2O [cytoplasm] + Heptosyl-glucosyl-heptosyl-heptosyl-kdo2-lipidA (glucosediamine) [cytoplasm] -> ADP [cytoplasm] + H+ [cytoplasm] + Heptosyl-glucosyl-heptosyl-heptosyl-kdo2-lipidA (glucosediamine) [extracellular] + Phosphate [cytoplasm]

8. O16 antigen (x4) core oligosaccharide lipid A transport via ABC system (periplasm to extracellular)
   ATP [cytoplasm] + H2O [cytoplasm] + (O16 antigen)x4 core oligosaccharide lipid A [extracellular] -> ADP [cytoplasm] + H+ [cytoplasm] + (O16 antigen)x4 core oligosaccharide lipid A [cytoplasm] + Phosphate [cytoplasm]

9. Core oligosaccharide lipid A diphosphate transport via ABC system (periplasm to extracellular)
   ATP [cytoplasm] + Core oligosaccharide lipid A diphosphate [extracellular] + H2O [cytoplasm] -> ADP [cytoplasm] + Core oligosaccharide lipid A diphosphate [cytoplasm] + H+ [cytoplasm] + Phosphate [cytoplasm]

10. Lipid A transport via ABC system (periplasm to extracellular)
   ATP [cytoplasm] + H2O [cytoplasm] + KDO(2)-lipid (A) [extracellular] -> ADP [cytoplasm] + H+ [cytoplasm] + KDO(2)-lipid (A) [cytoplasm] + Phosphate [cytoplasm]

11. Lipid A transport via ABC system (periplasm)
   ATP [cytoplasm] + H2O [cytoplasm] + KDO(2)-lipid (A) [cytoplasm] -> ADP [cytoplasm] + H+ [cytoplasm] + KDO(2)-lipid (A) [extracellular] + Phosphate [cytoplasm]

12. Lipid (cold) A transport via ABC system (periplasm)
   ATP [cytoplasm] + H2O [cytoplasm] + Cold adapted KDO(2)-lipid (A) [cytoplasm] -> ADP [cytoplasm] + H+ [cytoplasm] + Cold adapted KDO(2)-lipid (A) [extracellular] + Phosphate [cytoplasm]

13. Cold lipid A transport via ABC system (periplasm to extracellular)
   ATP [cytoplasm] + H2O [cytoplasm] + Cold adapted KDO(2)-lipid (A) [extracellular] -> ADP [cytoplasm] + H+ [cytoplasm] + Cold adapted KDO(2)-lipid (A) [cytoplasm] + Phosphate [cytoplasm]

14. Core oligosaccharide lipid A transport via ABC system (periplasm)
   ATP [cytoplasm] + Core oligosaccharide lipid A [cytoplasm] + H2O [cytoplasm] -> ADP [cytoplasm] + Core oligosaccharide lipid A [extracellular] + H+ [cytoplasm] + Phosphate [cytoplasm]

15. Core oligosaccharide lipid A transport via ABC system (periplasm to extracellular)
   ATP [cytoplasm] + Core oligosaccharide lipid A [extracellular] + H2O [cytoplasm] -> ADP [cytoplasm] + Core oligosaccharide lipid A [cytoplasm] + H+ [cytoplasm] + Phosphate [cytoplasm]